SRR9275386.asm1 (Gibbons-Lab/2021_microbiome_course_data): Xenobiotic tolerance
Organism: an organism or community that the file does not name
11 reactions and 4 genes.
The model file names no subsystems; reactions are grouped by the subsystem or pathway that their identifiers have in BiGG, VMH, KEGG or MetaCyc, so a group may be only a fragment of its pathway.

- H+ + 2 NADPH + 2 4 6 Trinitrotoluene -> 4 Hydroxylamino 2 6 dinitrotoluene + H2O + 2 NADP+ in the cytosol. TNT nitroreductase 4 Hydroxylamino 2 6 dinitrotoluene, encoded by k141_187_114.
- 4 Hydroxylamino 2 6 dinitrotoluene + 2 4 6 trinitrotoluene Meisenheimer dihydride complex -> N N bis 3 5 dinitrotolyl amine + H2O + Nitrite in the cytosol. 2 4 6 dinitrotoluene meisenheimer dihydrideTNT derived hydroxylamines condensation, spontaneous (no gene).
- N N bis 3 5 dinitrotolyl amine [cytosol] + H+ [periplasm] -> N N bis 3 5 dinitrotolyl amine [extracellular space] + H+ [cytosol]. N N bis 3 5 dinitrotolyl  amine extrusion pump, encoded by k141_211_31 and k141_28_35 and k141_3_73.
- H+ + 2 NADH + 2 4 6 Trinitrotoluene -> 4 Hydroxylamino 2 6 dinitrotoluene + H2O + 2 NAD+ in the cytosol. TNT nitroreductase 4 Hydroxylamino 2 6 dinitrotoluene, encoded by k141_187_114.
- H+ + 2 NADPH + 2 4 6 Trinitrotoluene -> 2 Hydroxylamino 4 6 dinitrotoluene + H2O + 2 NADP+ in the cytosol. TNT nitroreductase 2 Hydroxylamino 4 6 dinitrotoluene, encoded by k141_187_114.
- 2 Hydroxylamino 4 6 dinitrotoluene + 2 4 6 trinitrotoluene Meisenheimer dihydride complex -> N 2 methyl 3 5 dinitrophenyl 4 methyl 3 5 dinitroaniline + H2O + Nitrite in the cytosol. 2 4 6 dinitrotoluene meisenheimer dihydrideTNT derived hydroxylamines condensation, spontaneous (no gene).
- N 2 methyl 3 5 dinitrophenyl 4 methyl 3 5 dinitroaniline [cytosol] + H+ [periplasm] -> N 2 methyl 3 5 dinitrophenyl 4 methyl 3 5 dinitroaniline [extracellular space] + H+ [cytosol]. N  2 methyl 3 5 dinitrophenyl  4 methyl 3 5 dinitroaniline extrusion pump, encoded by k141_211_31 and k141_28_35 and k141_3_73.
- H+ + 2 NADH + 2 4 6 Trinitrotoluene -> 2 Hydroxylamino 4 6 dinitrotoluene + H2O + 2 NAD+ in the cytosol. TNT nitroreductase 2 Hydroxylamino 4 6 dinitrotoluene, encoded by k141_187_114.
- H+ + NADPH + 2 2 4 6 Trinitrotoluene -> NADP+ + 2 2 4 6 Trinitrotoluene Meisenheimer monohydride complex in the cytosol. TNT nitroreductase Meisenheimer monohydride complex forming, no gene assigned.
- H+ + NADPH + 2 2 4 6 Trinitrotoluene Meisenheimer monohydride complex -> NADP+ + 2 2 4 6 trinitrotoluene Meisenheimer dihydride complex in the cytosol. TNT nitroreductase Meisenheimer dihydride complex forming, no gene assigned.
- H+ [periplasm] + 2 4 6 Trinitrotoluene [cytosol] -> H+ [cytosol] + 2 4 6 Trinitrotoluene [extracellular space]. 2 4 6 trinitrotoluene extrusion pump, encoded by k141_211_31 and k141_28_35 and k141_3_73.